E. coli iJR904 (bioasp/meneco-pp), a genome-scale metabolic model of an organism or community that the file does not name: subsystems with one or two reactions
The model file names no subsystems; reactions are grouped by the subsystem or pathway that their identifiers have in BiGG, VMH, KEGG or MetaCyc, so a group may be only a fragment of its pathway.

Alternate Carbon
- acon-T + S-Adenosyl-L-methionine -> E-3-carboxy-2-pentenedioate 6-methyl ester + S-Adenosyl-L-homocysteine in the cytosol. Trans-aconitate methyltransferase (EC 2.1.1.144), no gene assigned.

Purine catabolism
- Allantoate + H2O -> Urea CH4N2O + (-)-Ureidoglycolate in the cytosol. ALLTAH, no gene assigned.

Nitrogen metabolism
- Allantoin + H2O -> H+ + Allantoate in the cytosol. Allantoinase (EC 3.5.2.5), no gene assigned.
- Cyanate + 3 H+ + Bicarbonate -> 2 CO2 + Ammonium in the cytosol. Cyanate aminohydrolase (EC 4.2.1.104), no gene assigned.

Purine metabolism
- Allantoin [extraorganism] + H+ [extraorganism] <-> H+ [cytosol] + Allantoin [cytosol]. Allantoin transport in via proton symport, no gene assigned.

ARG transport
- arg-L [extraorganism] + Ornithine [cytosol] <-> Ornithine [extraorganism] + arg-L [cytosol]. Arginine/ornithine antiporter, no gene assigned.

Biomass and maintenance functions
- ATP C10H12N5O13P3 + H2O -> ADP C10H12N5O10P2 + H+ + Phosphate in the cytosol. ATP maintenance requirement (EC 3.6.1.15, 3.6.1.3, 3.6.1.5), no gene assigned.

Glycine, serine and threonine metabolism
- Betaine aldehyde + H2O + NAD+ -> 2 H+ + Glycine betaine + NADH in the cytosol. Betaine-aldehyde dehydrogenase (EC 1.2.1.8), no gene assigned.

ROS Detoxification
- 2 Hydrogen peroxide -> 2 H2O + O2 in the cytosol. Catalase (EC 1.11.1.21, 1.11.1.6), no gene assigned.
- 2 H+ + 2 Superoxide anion -> Hydrogen peroxide + O2 in the cytosol. Superoxide dismutase (EC 1.15.1.1), no gene assigned.

Sulfite metabolism
- Hydrogen cyanide + Thiosulfate -> Sulfite + Thiocyanate + H+ in the cytosol. Cyanide sulfurtransferase (EC 2.8.1.1), no gene assigned.

Secondary transporters
- 2-Dehydro-3-deoxy-D-gluconate [extraorganism] + H+ [extraorganism] <-> H+ [cytosol] + 2-Dehydro-3-deoxy-D-gluconate [cytosol]. 2-dehydro-3-deoxy-D-gluconate transport via proton symport, reversible, no gene assigned.

Heme synthesis
- L-Glutamate 1-semialdehyde -> 5-Amino-4-oxopentanoate in the cytosol. G1SATi, no gene assigned.

Galactose metabolism
- D-Glucose 1-phosphate + H+ + UTP C9H11N2O15P3 <-> UDPglucose + Diphosphate in the cytosol. GALU, no gene assigned.

Methylglyoxal Metabolism
- H2O + (R)-S-Lactoylglutathione -> Reduced glutathione + H+ + lac-D in the cytosol. Hydroxyacylglutathione hydrolase (EC 3.1.2.6), no gene assigned.
- Reduced glutathione + Methylglyoxal -> (R)-S-Lactoylglutathione in the cytosol. Lactoylglutathione lyase (EC 4.4.1.5), no gene assigned.

Butanoate metabolism
- CO2 + H2O <-> H+ + Bicarbonate in the cytosol. HCO3 equilibration reaction (EC 4.2.1.1), no gene assigned.

Energy Metabolism
- Hydrogen [cytosol] + 2 H+ [cytosol] + Menaquinone 8 [cytosol] -> 2 H+ [extraorganism] + Menaquinol 8 [cytosol]. Hydrogenase (menaquinone8: 2 protons), no gene assigned.

Ubiquinone and other terpenoid-quinone biosynthesis
- Chorismate -> Isochorismate in the cytosol. ICHORSi, no gene assigned.

Polyprenyl Metabolism
- 2-C-methyl-D-erythritol 2,4-cyclodiphosphate + H+ -> H2O + 1-hydroxy-2-methyl-2-(E)-butenyl 4-diphosphate in the cytosol. 2C-methyl-D-erythritol 2,4 cyclodiphosphate dehydratase, no gene assigned.

Propanoate metabolism
- Cis-2-Methylaconitate + H2O -> Methylisocitrate in the cytosol. MICITD, no gene assigned.

Oxidoreduction of electron transfer metabolites
- 4.5 H+ [cytosol] + NADH [cytosol] + Ubiquinone-8 [cytosol] -> 3.5 H+ [extraorganism] + NAD+ [cytosol] + Ubiquinol-8 [cytosol]. NADH dehydrogenase (ubiquinone-8 & 3.5 protons) (EC 1.6.5.3), no gene assigned.

ORN transport
- ATP C10H12N5O13P3 [cytosol] + H2O [cytosol] + Ornithine [extraorganism] -> ADP C10H12N5O10P2 [cytosol] + H+ [cytosol] + Phosphate [cytosol] + Ornithine [cytosol]. Ornithine transport via ABC system (EC 3.6.3.21), no gene assigned.

Vitamin B6 metabolism
- O2 + Pyridoxine 5'-phosphate <-> Hydrogen peroxide + Pyridoxal 5'-phosphate in the cytosol. PDX5PO, no gene assigned.

Peptidoglycan Metabolism
- Undecaprenyl-diphospho-N-acetylmuramoyl-(N-acetylglucosamine)-L-ala-D-glu-meso-2,6-diaminopimeloyl-D-ala-D-ala -> H+ + Peptidoglycan subunit of Escherichia coli + Undecaprenyl diphosphate in the cytosol. Peptidoglycan subunit synthesis, no gene assigned.

Purine synthesis
- 5-amino-1-(5-phospho-D-ribosyl)imidazole-4-carboxylate + asp-L + ATP C10H12N5O13P3 <-> ADP C10H12N5O10P2 + H+ + Phosphate + (S)-2-[5-Amino-1-(5-phospho-D-ribosyl)imidazole-4-carboxamido]succinate in the cytosol. PRASCS, no gene assigned.

Fructose and mannose metabolism
- H+ [extraorganism] + L-Rhamnose [extraorganism] -> H+ [cytosol] + L-Rhamnose [cytosol]. L-rhamnose transport via proton symport, no gene assigned.

PEP-dependent transporter
- Phosphoenolpyruvate [cytosol] + sbt-D [extraorganism] -> D-Sorbitol 6-phosphate [cytosol] + Pyruvate [cytosol]. D-sorbitol transport via PEP:Pyr PTS, no gene assigned.

Selenoamino acid metabolism
- ATP C10H12N5O13P3 + H2O + Selenide -> Selenophosphate + Phosphate + AMP C10H12N5O7P in the cytosol. Selenophosphate synthase (EC 2.7.9.3), no gene assigned.

SUCC transport
- ATP C10H12N5O13P3 [cytosol] + H2O [cytosol] + Succinate [extraorganism] -> ADP C10H12N5O10P2 [cytosol] + Succinate [cytosol] + H+ [cytosol] + Phosphate [cytosol]. Succinate transport via ABC system, no gene assigned.

FUM transport
- Fumarate [extraorganism] + Succinate [cytosol] <-> Succinate [extraorganism] + Fumarate [cytosol]. Succinate:fumarate antiporter, no gene assigned.

Thiamine metabolism
- ATP C10H12N5O13P3 + Thiamin <-> ADP C10H12N5O10P2 + H+ + Thiamin monophosphate in the cytosol. TMKr, no gene assigned.

Starch and sucrose metabolism
- H2O + Trehalose -> 2 glc-D in the extraorganism. Alpha,alpha-trehalase (EC 3.2.1.28), no gene assigned.

Glyoxylate and dicarboxylate metabolism
- 2-Hydroxy-3-oxopropanoate + H+ + NADH -> NAD+ + (R)-Glycerate in the cytosol. TRSAR, no gene assigned.